A KEGG organism pathway
Organism: Methylorubrum extorquens PA1 (Prokaryotes > Bacteria > Alphaproteobacteria > Methylorubrum)
The steps and any description are KEGG's general ones. This genome's genes are matched to them by orthology.

## Reactions
  3-Hydroxyanthranilate => Cinnavalininate. 2 3-Hydroxyanthranilate + 4 Oxygen <=> Cinnavalininate + 2 Superoxide + 2 Hydrogen peroxide + 2 H+ (R02670, EC 1.11.1.6). Catalysed by catalase: Mext_0289, Mext_3210, Mext_0230, Mext_2314.
  (Indol-3-yl)acetamide => Indole-3-acetate. (Indol-3-yl)acetamide + H2O <=> Indole-3-acetate + Ammonia (R03096, EC 3.5.1.4). Catalysed by amidase: Mext_3372, Mext_1364.
  3-Indoleacetonitrile => Indole-3-acetate. 3-Indoleacetonitrile + 2 H2O <=> Indole-3-acetate + Ammonia (R03093, EC 3.5.5.1). Catalysed by nitrilase: Mext_1157.
  3-Hydroxykynurenamine => 4,8-Dihydroxyquinoline. 3-Hydroxykynurenamine + Oxygen <=> 4,8-Dihydroxyquinoline + Ammonia + Hydrogen peroxide (R04907, EC 1.4.3.4). Catalysed by monoamine oxidase: Mext_4367.
  2-Oxoadipate => Glutaryl-CoA. 2-Oxoadipate + CoA + NAD+ <=> Glutaryl-CoA + CO2 + NADH + H+ (R01933, EC 1.2.1.-). Catalysed by dihydrolipoyl dehydrogenase: Mext_4080, Mext_2790, Mext_1648; 2-oxoglutarate dehydrogenase E2 component (dihydrolipoamide succinyltransferase): Mext_1647.
  Crotonoyl-CoA => (S)-3-Hydroxybutanoyl-CoA. (S)-3-Hydroxybutanoyl-CoA <=> Crotonoyl-CoA + H2O (R03026, EC 4.2.1.17). Catalysed by 3-hydroxyacyl-CoA dehydrogenase / enoyl-CoA hydratase / 3-hydroxybutyryl-CoA epimerase: Mext_3241.
  (S)-3-Hydroxybutanoyl-CoA => Acetoacetyl-CoA. (S)-3-Hydroxybutanoyl-CoA + NAD+ <=> Acetoacetyl-CoA + NADH + H+ (R01975, EC 1.1.1.35). Catalysed by 3-hydroxyacyl-CoA dehydrogenase / enoyl-CoA hydratase / 3-hydroxybutyryl-CoA epimerase: Mext_3241.
  Acetoacetyl-CoA => Acetyl-CoA. 2 Acetyl-CoA <=> CoA + Acetoacetyl-CoA (R00238, EC 2.3.1.9). Catalysed by acetyl-CoA C-acetyltransferase: Mext_3244, Mext_3469.
  5-Hydroxykynurenamine => 4,6-Dihydroxyquinoline. 5-Hydroxykynurenamine + H2O + Oxygen <=> 4,6-Dihydroxyquinoline + Ammonia + Hydrogen peroxide + H2O (R04908, EC 1.4.3.4). Catalysed by monoamine oxidase: Mext_4367.
  Serotonin => 5-Hydroxyindoleacetaldehyde. Serotonin + H2O + Oxygen <=> 5-Hydroxyindoleacetaldehyde + Ammonia + Hydrogen peroxide (R02908, EC 1.4.3.4). Catalysed by monoamine oxidase: Mext_4367.
  Tryptamine => Indole-3-acetaldehyde. Tryptamine + H2O + Oxygen <=> Indole-3-acetaldehyde + Ammonia + Hydrogen peroxide (R02173, EC 1.4.3.4). Catalysed by monoamine oxidase: Mext_4367.

This pathway is Tryptophan metabolism - Methylorubrum extorquens PA1.
KEGG pathway mex00380
Class: Metabolism > Amino acid metabolism
